Organism: Saccharomyces cerevisiae
Category: Metabolite Pathway / Metabolic

Description
The biosynthesis of cardiolipin (CL) begins in the endoplasmic reticulum. Glycerone phosphate interacts with an NADPH resulting in the release of NADP and glycerol 3-phosphate. Glycerol 3-phosphate reacts with glycerol-3-phosphate O-acyltransferase resulting in the release of 1-acyl-sn-glycerol 3-phosphate (lysophosphatidic acid or LysoPA). The resulting compound reacts with an acyl-CoA via lysophosphatidate acyltransferase, resulting in the release of a phosphatidic acid (PA or 1,2-diacyl-sn-glycerol 3-phosphate). Phosphatidic acid is transported to the mitochondrial outer membrane. Once in, it gets transported into the mitochondrial inner membrane. The phosphatidic acid reacts with cytidine triphosphate through a phosphatidate cytidyltransferase resulting in the release of a CDP-diacylglycerol (CDP-DG). The resulting compound reacts with a glycerol 3-phosphate through a CDP-diacylglycerol-glycerol-3-phosphate 3-phosphatidyltransferase resulting in the release of cytidine monophosphate and phosphatidylglycerophosphate (PGP). PGP reacts with phosphatidylglycerophosphatase GEP4 resulting in the release of phosphatidylglycerol (PG). PG reacts with a CDP-DG through a cardiolipin synthase resulting in the release of CL and cytidine monophosphate. Cardiolipin remodelling begins with the removal of an acyl chain to form 1-monolysocardiolipin (1-MLCL) via the lipase Cld1p. This is followed by the enzyme Taz1p transferring an acyl chain from a phospholipid (e.g. phosphatidylcholine) to reform cardiolipin.

Reactions
1. Hydrogen Ion + Glycerone phosphate + NADPH => NADP + Glycerol 3-phosphate
2. (2E)-Hexadecenoyl-CoA + Glycerol 3-phosphate => Coenzyme A + 1-palmitoylglycerol 3-phosphate; catalysed by Glycerol-3-phosphate O-acyltransferase (GPT2, SCT1)
3. Palmityl-CoA + 1-palmitoylglycerol 3-phosphate => Coenzyme A + PA(14:0/14:1(11Z)); catalysed by oleoyl-CoA: lysophosphatidate acyltransferase (LOA1, ALE1, TGL4, SLC1, TGL5)
4. Transport: PA(14:0/14:1(11Z)) [Mitochondrial Outer Membrane] => PA(14:0/14:1(11Z)) [Inner Membrane]; transporter: Ups1/Mdm35p heterodimer (UPS1, MDM35)
5. Transport: PA(14:0/14:1(11Z)) [Endoplasmic Reticulum] => PA(14:0/14:1(11Z)) [Mitochondrial Outer Membrane]; transporter: ERMES COMPLEX (MMM1, MDM12, MDM10, MDM34)
6. PA(14:0/14:1(11Z)) + Cytidine triphosphate + Hydrogen Ion => CDP-DG(14:0/14:1(11Z)) + Pyrophosphate; catalysed by Phosphatidate cytidylyltransferase (CDS1, TAM41); EC 2.7.7.41
7. CDP-DG(14:0/14:1(11Z)) + Glycerol 3-phosphate => Cytidine monophosphate + PGP(16:0/16:0) + Hydrogen Ion; catalysed by CDP-diacylglycerol--glycerol-3-phosphate 3-phosphatidyltransferase (PGS1); EC 2.7.8.5
8. Water + PGP(16:0/16:0) => PG(16:0/16:0) + Phosphate; catalysed by Phosphatidylglycerophosphatase GEP4, mitochondrial (GEP4); EC 3.1.3.27
9. PG(16:0/16:0) + CDP-DG(14:1(9Z)/18:0) => Cytidine monophosphate + Hydrogen Ion + CL(14:0/14:1(11Z)/14:1(9Z)/18:0); catalysed by Cardiolipin synthase (CMP-forming) (CRD1); EC 2.7.8.41
10. CL(14:0/14:1(11Z)/14:1(9Z)/18:0) => CL(14:0/14:1(11Z)/14:1(9Z)/18:0) (the change is not specified)
11. CL(14:0/14:1(11Z)/14:1(9Z)/18:0) => 1-MLCL(0:0/16:0/16:0/16:0); catalysed by lipase Cldp1 (CENPK1137D_3078)
12. 1-MLCL(0:0/16:0/16:0/16:0) => 2-MLCL(16:0/16:0/16:0/0:0)
13. 2-MLCL(16:0/16:0/16:0/0:0) => 2-MLCL(16:0/16:0/16:0/0:0) (the change is not specified)
14. 2-MLCL(16:0/16:0/16:0/0:0) => CL(14:0/14:1(11Z)/14:1(9Z)/18:0); catalysed by transacylase Taz1p (CENPK1137D_1833)

Proteins
Glycerol-3-phosphate O-acyltransferase 2 (GPT2, P36148); Glycerol-3-phosphate O-acyltransferase 1 (SCT1, P32784); acyl-CoA:lyso-phospholipid acyltransferase (ALE1, Q08548); Probable 1-acyl-sn-glycerol-3-phosphate acyltransferase (SLC1, P33333); Lipase 4 (TGL4, P36165); Lysophosphatidic acid:oleoyl-CoA acyltransferase 1 (LOA1, Q06508); Lipase 5 (TGL5, Q12043); CDP-diacylglycerol--glycerol-3-phosphate 3-phosphatidyltransferase (PGS1, P25578); Phosphatidate cytidylyltransferase, mitochondrial (TAM41, P53230); Phosphatidylglycerophosphatase GEP4, mitochondrial (GEP4, P38812); Protein UPS1, mitochondrial (UPS1, Q05776); Mitochondrial distribution and morphology protein 34 (MDM34, P53083); Phosphatidate cytidylyltransferase (CDS1, P38221); Mitochondrial distribution and morphology protein 35 (MDM35, O60200); Maintenance of mitochondrial morphology protein 1 (MMM1, P41800); Mitochondrial distribution and morphology protein 10 (MDM10, P18409); Mitochondrial distribution and morphology protein 12 (MDM12, Q92328); Cardiolipin synthase (CMP-forming) (CRD1, Q07560); lipase Cldp1 (CENPK1137D_3078, N1P9W4); transacylase Taz1p (CENPK1137D_1833, N1NWI7)

Metabolites
(2E)-Hexadecenoyl-CoA; 1-MLCL(0:0/16:0/16:0/16:0); 1-palmitoylglycerol 3-phosphate; 2-MLCL(16:0/16:0/16:0/0:0); CDP-DG(14:0/14:1(11Z)); CDP-DG(14:1(9Z)/18:0); CL(14:0/14:1(11Z)/14:1(9Z)/18:0); Coenzyme A; Cytidine monophosphate; Cytidine triphosphate; Glycerol 3-phosphate; Glycerone phosphate; Hydrogen Ion; NADP; NADPH; PA(14:0/14:1(11Z)); PG(16:0/16:0); PGP(16:0/16:0); Palmityl-CoA; Phosphate; Pyrophosphate; Water

References
PMID 8196651, PMID 7961476, PMID 15210723, PMID 7476212, PMID 8789261, PMID 9169874, PMID 11544256, PMID 8196765, PMID 24374639, PMID 7608137, PMID 1332308, PMID 8972579, PMID 8203164

Pathway: Cardiolipin Biosynthesis CL(14:0/14:1(11Z)/14:1(9Z)/18:0) (SMP0007431, PW008289)